One subsystem of Ruminococcus torques ATCC 27756 (cgj-tang/MAMBO_MCMC_run), a genome-scale metabolic model of [Ruminococcus] torques ATCC 27756: 4 reactions and 8 genes.
The model file names no subsystems; reactions are grouped by the subsystem or pathway that their identifiers have in BiGG, VMH, KEGG or MetaCyc, so a group may be only a fragment of its pathway.

1. glutamine synthetase, EC 6.3.1.2
   ATP + L-glutamate(1-) + Ammonium => ADP + L-glutamine + proton + hydrogenphosphate  (cytosol)
   Genes: 411460.6.peg.2025 or 411460.6.peg.397 or 411460.6.peg.402

2. L-Glutamate:NADP+ oxidoreductase (transaminating), EC 1.4.1.13
   2 L-glutamate(1-) + Nicotinamide adenine dinucleotide phosphate <=> 2-Oxoglutarate + L-glutamine + proton + Nicotinamide adenine dinucleotide phosphate - reduced  (cytosol)
   Genes: 0000000.0.peg.2169 or 0000000.0.peg.399

3. glutamate dehydrogenase (NADP), EC 1.4.1.4
   L-glutamate(1-) + Water + Nicotinamide adenine dinucleotide phosphate <=> 2-Oxoglutarate + proton + Nicotinamide adenine dinucleotide phosphate - reduced + Ammonium  (cytosol)
   Genes: 411460.6.peg.44

4. glutamate synthase (NADPH), EC 1.4.1.13
   2-Oxoglutarate + L-glutamine + proton + Nicotinamide adenine dinucleotide phosphate - reduced => 2 L-glutamate(1-) + Nicotinamide adenine dinucleotide phosphate  (cytosol)
   Genes: 411460.6.peg.2169 and 411460.6.peg.399

Subsystem: Glutamate metabolism